155322.0 (lanl/friendlyNets): Pyruvate metabolism
Organism: Bacillus toyonensis
9 reactions and 11 genes.
The model file names no subsystems; reactions are grouped by the subsystem or pathway that their identifiers have in BiGG, VMH, KEGG or MetaCyc, so a group may be only a fragment of its pathway.

reaction | equation | compartment | EC | gene rule | PMID
rxn01618_c0: (S)-Lactaldehyde:NADP+ oxidoreductase | L-Lactaldehyde + NADP <=> 2-Oxopropanal + NADPH + H+ | cytosol | 1.1.1.283, 1.2.1.49 | QHA15704.1 | -
rxn01831_c0: (R)-Lactaldehyde:NAD+ oxidoreductase | D-Lactaldehyde + NAD <=> NADH + H+ + 2-Oxopropanal | cytosol | 1.1.1.21, 1.1.1.78, 1.1.1.79 | QHA20022.1 or QHA16788.1 or QHA20022.1 or QHA16788.1 | -
rxn01834_c0: (R)-S-Lactoylglutathione methylglyoxal-lyase (isomerizing) | (R)-S-Lactoylglutathione <=> GSH + 2-Oxopropanal | cytosol | 4.4.1.5 | QHA18348.1 | -
rxn00157_c0: Acetyl-CoA:formate C-acetyltransferase | Acetyl-CoA + Formate => CoA + Pyruvate | cytosol | 2.3.1.54 | QHA15952.1 | -
rxn00147_c0: ATP:pyruvate,water phosphotransferase | H2O + ATP + Pyruvate => Phosphate + AMP + Phosphoenolpyruvate + 3 H+ | cytosol | 2.7.9.2 | QHA18308.1 | -
rxn00330_c0: acetyl-CoA:glyoxylate C-acetyltransferase (thioester-hydrolysing, carboxymethyl-forming) | H2O + Acetyl-CoA + Glyoxalate => CoA + H+ + L-Malate | cytosol | 2.3.3.9, 4.1.3.2 | QHA16512.1 | -
rxn00935_c0: (S)-Malate:(acceptor) oxidoreductase | FAD + L-Malate + H+ <=> Oxaloacetate + FADH2 | cytosol | 1.1.5.4 | QHA18185.1 | -
rxn00159_c0: (S)-malate:NAD+ oxidoreductase (decarboxylating) | NAD + L-Malate => NADH + CO2 + Pyruvate | cytosol | 1.1.1.38, 1.1.1.39 | QHA17091.1 | -
rxn00161_c0: (S)-Malate:NADP+ oxidoreductase(oxaloacetate-decarboxylating) | NADP + L-Malate => NADPH + CO2 + Pyruvate | cytosol | 1.1.1.40 | QHA16035.1 or QHA19730.1 | -

Genes: QHA18185.1, QHA18308.1, QHA15704.1, QHA20022.1, QHA16788.1, QHA17091.1, QHA16035.1, QHA19730.1, QHA15952.1, QHA16512.1, QHA18348.1